Metabolic pathways - Campylobacter jejuni subsp. jejuni PT14 (part 1 of 5)
KEGG pathway cjp01100
Organism: Campylobacter jejuni subsp. jejuni PT14 (Prokaryotes > Bacteria > Campylobacterota > Campylobacter)
The steps and any description are KEGG's general ones. This genome's genes are matched to them by orthology.
Class: Pathway map

## Fatty acid biosynthesis, elongation (module M00083, complete in this genome)
(1) Acetyl-[acyl-carrier protein] + Malonyl-[acyl-carrier protein] <=> Acetoacetyl-[acp]. Acetyl-[acyl-carrier protein] + Malonyl-[acyl-carrier protein] <=> Acetoacetyl-[acp] + CO2 + Acyl-carrier protein (R04355, EC 2.3.1.179). Catalysed by 3-oxoacyl-[acyl-carrier-protein] synthase II: A911_02155.
(2) Acetoacetyl-[acp] <=> (3R)-3-Hydroxybutanoyl-[acyl-carrier protein]. (3R)-3-Hydroxybutanoyl-[acyl-carrier protein] + NADP+ <=> Acetoacetyl-[acp] + NADPH + H+ (R04533, EC 1.1.1.100). Catalysed by 3-oxoacyl-[acyl-carrier protein] reductase: fabG (A911_02120).
(3) (3R)-3-Hydroxybutanoyl-[acyl-carrier protein] <=> But-2-enoyl-[acyl-carrier protein]. (3R)-3-Hydroxybutanoyl-[acyl-carrier protein] <=> But-2-enoyl-[acyl-carrier protein] + H2O (R04428, EC 4.2.1.59). Catalysed by 3-hydroxyacyl-[acyl-carrier-protein] dehydratase: fabZ (A911_01320).
(4) But-2-enoyl-[acyl-carrier protein] <=> Butyryl-[acp]. Butyryl-[acp] + NAD+ <=> But-2-enoyl-[acyl-carrier protein] + NADH + H+ (R04429, EC 1.3.1.9). Catalysed by enoyl-[acyl-carrier protein] reductase I: A911_06810. Alternatively: Butyryl-[acp] + NADP+ <=> But-2-enoyl-[acyl-carrier protein] + NADPH + H+ (R04430, EC 1.3.1.10). Catalysed by enoyl-[acyl-carrier protein] reductase I: A911_06810.
(5) Butyryl-[acp] + Malonyl-[acyl-carrier protein] <=> 3-Oxohexanoyl-[acp]. Butyryl-[acp] + Malonyl-[acyl-carrier protein] <=> 3-Oxohexanoyl-[acp] + CO2 + Acyl-carrier protein (R04952, EC 2.3.1.179). Catalysed by 3-oxoacyl-[acyl-carrier-protein] synthase II: A911_02155.
(6) 3-Oxohexanoyl-[acp] <=> (3R)-3-Hydroxyhexanoyl-[acyl-carrier protein]. (3R)-3-Hydroxyhexanoyl-[acyl-carrier protein] + NADP+ <=> 3-Oxohexanoyl-[acp] + NADPH + H+ (R04953, EC 1.1.1.100). Catalysed by 3-oxoacyl-[acyl-carrier protein] reductase: fabG.
(7) (3R)-3-Hydroxyhexanoyl-[acyl-carrier protein] <=> trans-Hex-2-enoyl-[acp]. (3R)-3-Hydroxyhexanoyl-[acyl-carrier protein] <=> trans-Hex-2-enoyl-[acp] + H2O (R04954, EC 4.2.1.59). Catalysed by 3-hydroxyacyl-[acyl-carrier-protein] dehydratase: fabZ.
(8) trans-Hex-2-enoyl-[acp] <=> Hexanoyl-[acp]. Hexanoyl-[acp] + NAD+ <=> trans-Hex-2-enoyl-[acp] + NADH + H+ (R04955, EC 1.3.1.9). Catalysed by enoyl-[acyl-carrier protein] reductase I: A911_06810. Alternatively: Hexanoyl-[acp] + NADP+ <=> trans-Hex-2-enoyl-[acp] + NADPH + H+ (R04956, EC 1.3.1.10). Catalysed by enoyl-[acyl-carrier protein] reductase I: A911_06810.
(9) Hexanoyl-[acp] + Malonyl-[acyl-carrier protein] <=> 3-Oxooctanoyl-[acp]. Hexanoyl-[acp] + Malonyl-[acyl-carrier protein] <=> 3-Oxooctanoyl-[acp] + CO2 + Acyl-carrier protein (R04957, EC 2.3.1.179). Catalysed by 3-oxoacyl-[acyl-carrier-protein] synthase II: A911_02155.
(10) 3-Oxooctanoyl-[acp] <=> (3R)-3-Hydroxyoctanoyl-[acyl-carrier protein]. (3R)-3-Hydroxyoctanoyl-[acyl-carrier protein] + NADP+ <=> 3-Oxooctanoyl-[acp] + NADPH + H+ (R04536, EC 1.1.1.100). Catalysed by 3-oxoacyl-[acyl-carrier protein] reductase: fabG.
(11) (3R)-3-Hydroxyoctanoyl-[acyl-carrier protein] <=> trans-Oct-2-enoyl-[acp]. (3R)-3-Hydroxyoctanoyl-[acyl-carrier protein] <=> trans-Oct-2-enoyl-[acp] + H2O (R04537, EC 4.2.1.59). Catalysed by 3-hydroxyacyl-[acyl-carrier-protein] dehydratase: fabZ.
(12) trans-Oct-2-enoyl-[acp] <=> Octanoyl-[acp]. Octanoyl-[acp] + NAD+ <=> trans-Oct-2-enoyl-[acp] + NADH + H+ (R04958, EC 1.3.1.9). Catalysed by enoyl-[acyl-carrier protein] reductase I: A911_06810. Alternatively: Octanoyl-[acp] + NADP+ <=> trans-Oct-2-enoyl-[acp] + NADPH + H+ (R04959, EC 1.3.1.10). Catalysed by enoyl-[acyl-carrier protein] reductase I: A911_06810.
(13) Octanoyl-[acp] + Malonyl-[acyl-carrier protein] <=> 3-Oxodecanoyl-[acp]. Octanoyl-[acp] + Malonyl-[acyl-carrier protein] <=> 3-Oxodecanoyl-[acp] + CO2 + Acyl-carrier protein (R04960, EC 2.3.1.179). Catalysed by 3-oxoacyl-[acyl-carrier-protein] synthase II: A911_02155.
(14) 3-Oxodecanoyl-[acp] <=> (3R)-3-Hydroxydecanoyl-[acyl-carrier protein]. (3R)-3-Hydroxydecanoyl-[acyl-carrier protein] + NADP+ <=> 3-Oxodecanoyl-[acp] + NADPH (R04534, EC 1.1.1.100). Catalysed by 3-oxoacyl-[acyl-carrier protein] reductase: fabG.
(15) (3R)-3-Hydroxydecanoyl-[acyl-carrier protein] <=> trans-Dec-2-enoyl-[acp]. (3R)-3-Hydroxydecanoyl-[acyl-carrier protein] <=> trans-Dec-2-enoyl-[acp] + H2O (R04535, EC 4.2.1.59). Catalysed by 3-hydroxyacyl-[acyl-carrier-protein] dehydratase: fabZ.
(16) trans-Dec-2-enoyl-[acp] <=> Decanoyl-[acp]. Decanoyl-[acp] + NAD+ <=> trans-Dec-2-enoyl-[acp] + NADH + H+ (R04961, EC 1.3.1.9). Catalysed by enoyl-[acyl-carrier protein] reductase I: A911_06810. Alternatively: Decanoyl-[acp] + NADP+ <=> trans-Dec-2-enoyl-[acp] + NADPH + H+ (R04962, EC 1.3.1.10). Catalysed by enoyl-[acyl-carrier protein] reductase I: A911_06810.
(17) Decanoyl-[acp] + Malonyl-[acyl-carrier protein] <=> 3-Oxododecanoyl-[acp]. Decanoyl-[acp] + Malonyl-[acyl-carrier protein] <=> 3-Oxododecanoyl-[acp] + CO2 + Acyl-carrier protein (R04963, EC 2.3.1.179). Catalysed by 3-oxoacyl-[acyl-carrier-protein] synthase II: A911_02155.
(18) 3-Oxododecanoyl-[acp] <=> (3R)-3-Hydroxydodecanoyl-[acyl-carrier protein]. (3R)-3-Hydroxydodecanoyl-[acyl-carrier protein] + NADP+ <=> 3-Oxododecanoyl-[acp] + NADPH + H+ (R04964, EC 1.1.1.100). Catalysed by 3-oxoacyl-[acyl-carrier protein] reductase: fabG.
(19) (3R)-3-Hydroxydodecanoyl-[acyl-carrier protein] <=> trans-Dodec-2-enoyl-[acp]. (3R)-3-Hydroxydodecanoyl-[acyl-carrier protein] <=> trans-Dodec-2-enoyl-[acp] + H2O (R04965, EC 4.2.1.59). Catalysed by 3-hydroxyacyl-[acyl-carrier-protein] dehydratase: fabZ.
(20) trans-Dodec-2-enoyl-[acp] <=> Dodecanoyl-[acyl-carrier protein]. Dodecanoyl-[acyl-carrier protein] + NAD+ <=> trans-Dodec-2-enoyl-[acp] + NADH + H+ (R04724, EC 1.3.1.9). Catalysed by enoyl-[acyl-carrier protein] reductase I: A911_06810. Alternatively: Dodecanoyl-[acyl-carrier protein] + NADP+ <=> trans-Dodec-2-enoyl-[acp] + NADPH + H+ (R04725, EC 1.3.1.10). Catalysed by enoyl-[acyl-carrier protein] reductase I: A911_06810.
(21) Dodecanoyl-[acyl-carrier protein] + Malonyl-[acyl-carrier protein] <=> 3-Oxotetradecanoyl-[acp]. Dodecanoyl-[acyl-carrier protein] + Malonyl-[acyl-carrier protein] <=> 3-Oxotetradecanoyl-[acp] + CO2 + Acyl-carrier protein (R04726, EC 2.3.1.179). Catalysed by 3-oxoacyl-[acyl-carrier-protein] synthase II: A911_02155.
(22) 3-Oxotetradecanoyl-[acp] <=> (3R)-3-Hydroxytetradecanoyl-[acyl-carrier protein]. (3R)-3-Hydroxytetradecanoyl-[acyl-carrier protein] + NADP+ <=> 3-Oxotetradecanoyl-[acp] + NADPH + H+ (R04566, EC 1.1.1.100). Catalysed by 3-oxoacyl-[acyl-carrier protein] reductase: fabG.
(23) (3R)-3-Hydroxytetradecanoyl-[acyl-carrier protein] <=> trans-Tetradec-2-enoyl-[acp]. (3R)-3-Hydroxytetradecanoyl-[acyl-carrier protein] <=> trans-Tetradec-2-enoyl-[acp] + H2O (R04568, EC 4.2.1.59). Catalysed by 3-hydroxyacyl-[acyl-carrier-protein] dehydratase: fabZ.
(24) trans-Tetradec-2-enoyl-[acp] <=> Tetradecanoyl-[acp]. Tetradecanoyl-[acp] + NAD+ <=> trans-Tetradec-2-enoyl-[acp] + NADH + H+ (R04966, EC 1.3.1.9). Catalysed by enoyl-[acyl-carrier protein] reductase I: A911_06810. Alternatively: Tetradecanoyl-[acp] + NADP+ <=> trans-Tetradec-2-enoyl-[acp] + NADPH + H+ (R04967, EC 1.3.1.10). Catalysed by enoyl-[acyl-carrier protein] reductase I: A911_06810.
(25) Tetradecanoyl-[acp] + Malonyl-[acyl-carrier protein] <=> 3-Oxohexadecanoyl-[acp]. Tetradecanoyl-[acp] + Malonyl-[acyl-carrier protein] <=> 3-Oxohexadecanoyl-[acp] + CO2 + Acyl-carrier protein (R04968, EC 2.3.1.179). Catalysed by 3-oxoacyl-[acyl-carrier-protein] synthase II: A911_02155.
(26) 3-Oxohexadecanoyl-[acp] <=> (3R)-3-Hydroxypalmitoyl-[acyl-carrier protein]. (3R)-3-Hydroxypalmitoyl-[acyl-carrier protein] + NADP+ <=> 3-Oxohexadecanoyl-[acp] + NADPH + H+ (R04543, EC 1.1.1.100). Catalysed by 3-oxoacyl-[acyl-carrier protein] reductase: fabG.
(27) (3R)-3-Hydroxypalmitoyl-[acyl-carrier protein] <=> trans-Hexadec-2-enoyl-[acp]. (3R)-3-Hydroxypalmitoyl-[acyl-carrier protein] <=> trans-Hexadec-2-enoyl-[acp] + H2O (R04544, EC 4.2.1.59). Catalysed by 3-hydroxyacyl-[acyl-carrier-protein] dehydratase: fabZ.
(28) trans-Hexadec-2-enoyl-[acp] <=> Hexadecanoyl-[acp]. Hexadecanoyl-[acp] + NAD+ <=> trans-Hexadec-2-enoyl-[acp] + NADH + H+ (R04969, EC 1.3.1.9). Catalysed by enoyl-[acyl-carrier protein] reductase I: A911_06810. Alternatively: Hexadecanoyl-[acp] + NADP+ <=> trans-Hexadec-2-enoyl-[acp] + NADPH + H+ (R04970, EC 1.3.1.10). Catalysed by enoyl-[acyl-carrier protein] reductase I: A911_06810.

## Valine/isoleucine biosynthesis, pyruvate => valine / 2-oxobutanoate => isoleucine (module M00019, complete in this genome)
(1) Pyruvate <=> (S)-2-Acetolactate. (S)-2-Acetolactate + CO2 <=> 2 Pyruvate (R00226, EC 2.2.1.6). Catalysed by acetolactate synthase I/II/III large subunit: A911_02800; acetolactate synthase I/III small subunit: ilvH (A911_02805).
(2) (S)-2-Acetolactate <=> 3-Hydroxy-3-methyl-2-oxobutanoic acid (R05071, EC 1.1.1.86). Catalysed by ketol-acid reductoisomerase: A911_03085.
(3) 3-Hydroxy-3-methyl-2-oxobutanoic acid => (R)-2,3-Dihydroxy-3-methylbutanoate. (R)-2,3-Dihydroxy-3-methylbutanoate + NADP+ <=> 3-Hydroxy-3-methyl-2-oxobutanoic acid + NADPH + H+ (R04440, EC 1.1.1.86). Catalysed by ketol-acid reductoisomerase: A911_03085.
* Alternative to steps 2-3: (S)-2-Acetolactate => (R)-2,3-Dihydroxy-3-methylbutanoate. (R)-2,3-Dihydroxy-3-methylbutanoate + NADP+ <=> (S)-2-Acetolactate + NADPH + H+ (R04439, EC 1.1.1.86). Catalysed by ketol-acid reductoisomerase: A911_03085.
(4) (R)-2,3-Dihydroxy-3-methylbutanoate <=> 3-Methyl-2-oxobutanoic acid. (R)-2,3-Dihydroxy-3-methylbutanoate <=> 3-Methyl-2-oxobutanoic acid + H2O (R04441, EC 4.2.1.9). Catalysed by dihydroxy-acid dehydratase: A911_00060.
(5) 3-Methyl-2-oxobutanoic acid <=> L-Valine. L-Valine + 2-Oxoglutarate <=> 3-Methyl-2-oxobutanoic acid + L-Glutamate (R01214, EC 2.6.1.42). Catalysed by branched-chain amino acid aminotransferase: A911_01300.
(6) New starting compound: 2-Oxobutanoate <=> (S)-2-Aceto-2-hydroxybutanoate. Pyruvate + 2-Oxobutanoate <=> (S)-2-Aceto-2-hydroxybutanoate + CO2 (R08648, EC 2.2.1.6). Catalysed by acetolactate synthase I/II/III large subunit: A911_02800; acetolactate synthase I/III small subunit: ilvH.
(7) (S)-2-Aceto-2-hydroxybutanoate <=> (R)-3-Hydroxy-3-methyl-2-oxopentanoate (R05069, EC 1.1.1.86). Catalysed by ketol-acid reductoisomerase: A911_03085.
(8) (R)-3-Hydroxy-3-methyl-2-oxopentanoate => (R)-2,3-Dihydroxy-3-methylpentanoate. (R)-2,3-Dihydroxy-3-methylpentanoate + NADP+ <=> (R)-3-Hydroxy-3-methyl-2-oxopentanoate + NADPH + H+ (R05068, EC 1.1.1.86). Catalysed by ketol-acid reductoisomerase: A911_03085.
(9) (R)-2,3-Dihydroxy-3-methylpentanoate <=> (S)-3-Methyl-2-oxopentanoic acid. (R)-2,3-Dihydroxy-3-methylpentanoate <=> (S)-3-Methyl-2-oxopentanoic acid + H2O (R05070, EC 4.2.1.9). Catalysed by dihydroxy-acid dehydratase: A911_00060.
(10) (S)-3-Methyl-2-oxopentanoic acid <=> L-Isoleucine. L-Isoleucine + 2-Oxoglutarate <=> (S)-3-Methyl-2-oxopentanoic acid + L-Glutamate (R02199, EC 2.6.1.42). Catalysed by branched-chain amino acid aminotransferase: A911_01300.

## Histidine biosynthesis, PRPP => histidine (module M00026, complete in this genome)
(1) 5-Phospho-alpha-D-ribose 1-diphosphate <=> 1-(5-Phospho-D-ribosyl)-ATP. 1-(5-Phospho-D-ribosyl)-ATP + Diphosphate <=> ATP + 5-Phospho-alpha-D-ribose 1-diphosphate (R01071, EC 2.4.2.17). Catalysed by ATP phosphoribosyltransferase: hisG (A911_07685).
(2) 1-(5-Phospho-D-ribosyl)-ATP <=> Phosphoribosyl-AMP. 1-(5-Phospho-D-ribosyl)-ATP + H2O <=> Phosphoribosyl-AMP + Diphosphate (R04035, EC 3.6.1.31). Catalysed by phosphoribosyl-AMP cyclohydrolase / phosphoribosyl-ATP pyrophosphohydrolase: A911_07720.
(3) Phosphoribosyl-AMP <=> 5-(5-Phospho-D-ribosylaminoformimino)-1-(5-phosphoribosyl)-imidazole-4-carboxamide. Phosphoribosyl-AMP + H2O <=> 5-(5-Phospho-D-ribosylaminoformimino)-1-(5-phosphoribosyl)-imidazole-4-carboxamide (R04037, EC 3.5.4.19). Catalysed by phosphoribosyl-AMP cyclohydrolase / phosphoribosyl-ATP pyrophosphohydrolase: A911_07720.
(4) 5-(5-Phospho-D-ribosylaminoformimino)-1-(5-phosphoribosyl)-imidazole-4-carboxamide <=> N-(5'-Phospho-D-1'-ribulosylformimino)-5-amino-1-(5''-phospho-D-ribosyl)-4-imidazolecarboxamide (R04640, EC 5.3.1.16). Catalysed by phosphoribosylformimino-5-aminoimidazole carboxamide ribotide isomerase: A911_07705.
(5) N-(5'-Phospho-D-1'-ribulosylformimino)-5-amino-1-(5''-phospho-D-ribosyl)-4-imidazolecarboxamide <=> D-erythro-1-(Imidazol-4-yl)glycerol 3-phosphate. N-(5'-Phospho-D-1'-ribulosylformimino)-5-amino-1-(5''-phospho-D-ribosyl)-4-imidazolecarboxamide + L-Glutamine <=> D-erythro-1-(Imidazol-4-yl)glycerol 3-phosphate + 1-(5'-Phosphoribosyl)-5-amino-4-imidazolecarboxamide + L-Glutamate (R04558, EC 4.3.2.10). Catalysed by imidazole glycerol-phosphate synthase subunit HisF: A911_06390, A911_07715; imidazole glycerol-phosphate synthase subunit HisH: hisH (A911_06395), A911_07700.
(6) D-erythro-1-(Imidazol-4-yl)glycerol 3-phosphate <=> 3-(Imidazol-4-yl)-2-oxopropyl phosphate. D-erythro-1-(Imidazol-4-yl)glycerol 3-phosphate <=> 3-(Imidazol-4-yl)-2-oxopropyl phosphate + H2O (R03457, EC 4.2.1.19). Catalysed by imidazoleglycerol-phosphate dehydratase / histidinol-phosphatase: A911_07695.
(7) 3-(Imidazol-4-yl)-2-oxopropyl phosphate <=> L-Histidinol phosphate. L-Histidinol phosphate + 2-Oxoglutarate <=> 3-(Imidazol-4-yl)-2-oxopropyl phosphate + L-Glutamate (R03243, EC 2.6.1.9). Catalysed by histidinol-phosphate aminotransferase: A911_01530.
(8) L-Histidinol phosphate <=> L-Histidinol. L-Histidinol phosphate + H2O <=> L-Histidinol + Orthophosphate (R03013, EC 3.1.3.15). Catalysed by imidazoleglycerol-phosphate dehydratase / histidinol-phosphatase: A911_07695.
(9) L-Histidinol <=> L-Histidinal. L-Histidinol + NAD+ <=> L-Histidinal + NADH + H+ (R03012, EC 1.1.1.23). Catalysed by histidinol dehydrogenase: hisD (A911_07690).
(10) L-Histidinal <=> L-Histidine. L-Histidinal + H2O + NAD+ <=> L-Histidine + NADH + H+ (R01163, EC 1.1.1.23). Catalysed by histidinol dehydrogenase: hisD.

## Lysine biosynthesis, succinyl-DAP pathway, aspartate => lysine (module M00016, complete in this genome)
(1) L-Aspartate <=> 4-Phospho-L-aspartate. ATP + L-Aspartate <=> ADP + 4-Phospho-L-aspartate (R00480, EC 2.7.2.4). Catalysed by aspartate kinase: A911_02840.
(2) 4-Phospho-L-aspartate <=> L-Aspartate 4-semialdehyde. L-Aspartate 4-semialdehyde + Orthophosphate + NADP+ <=> 4-Phospho-L-aspartate + NADPH + H+ (R02291, EC 1.2.1.11). Catalysed by aspartate-semialdehyde dehydrogenase: A911_04940.
(3) L-Aspartate 4-semialdehyde <=> (2S,4S)-4-Hydroxy-2,3,4,5-tetrahydrodipicolinate. L-Aspartate 4-semialdehyde + Pyruvate <=> (2S,4S)-4-Hydroxy-2,3,4,5-tetrahydrodipicolinate + H2O (R10147, EC 4.3.3.7). Catalysed by 4-hydroxy-tetrahydrodipicolinate synthase: A911_03910.
(4) (2S,4S)-4-Hydroxy-2,3,4,5-tetrahydrodipicolinate <=> 2,3,4,5-Tetrahydrodipicolinate. 2,3,4,5-Tetrahydrodipicolinate + NAD+ + H2O <=> (2S,4S)-4-Hydroxy-2,3,4,5-tetrahydrodipicolinate + NADH + H+ (R04198, EC 1.17.1.8). Catalysed by 4-hydroxy-tetrahydrodipicolinate reductase: A911_00955. Alternatively: 2,3,4,5-Tetrahydrodipicolinate + NADP+ + H2O <=> (2S,4S)-4-Hydroxy-2,3,4,5-tetrahydrodipicolinate + NADPH + H+ (R04199, EC 1.17.1.8). Catalysed by 4-hydroxy-tetrahydrodipicolinate reductase: A911_00955.
(5) 2,3,4,5-Tetrahydrodipicolinate <=> N-Succinyl-2-L-amino-6-oxoheptanedioate. Succinyl-CoA + 2,3,4,5-Tetrahydrodipicolinate + H2O <=> CoA + N-Succinyl-2-L-amino-6-oxoheptanedioate (R04365, EC 2.3.1.117). Catalysed by 2,3,4,5-tetrahydropyridine-2,6-dicarboxylate N-succinyltransferase: A911_07725.
(6) N-Succinyl-2-L-amino-6-oxoheptanedioate <=> N-Succinyl-LL-2,6-diaminoheptanedioate. N-Succinyl-LL-2,6-diaminoheptanedioate + 2-Oxoglutarate <=> N-Succinyl-2-L-amino-6-oxoheptanedioate + L-Glutamate (R04475, EC 2.6.1.17). Catalysed by acetylornithine/N-succinyldiaminopimelate aminotransferase: A911_01095.
(7) N-Succinyl-LL-2,6-diaminoheptanedioate <=> LL-2,6-Diaminoheptanedioate. N-Succinyl-LL-2,6-diaminoheptanedioate + H2O <=> Succinate + LL-2,6-Diaminoheptanedioate (R02734, EC 3.5.1.18). Catalysed by succinyl-diaminopimelate desuccinylase: A911_05070.
(8) LL-2,6-Diaminoheptanedioate <=> meso-2,6-Diaminoheptanedioate (R02735, EC 5.1.1.7). Catalysed by diaminopimelate epimerase: dapF (A911_07370).
(9) meso-2,6-Diaminoheptanedioate <=> L-Lysine. meso-2,6-Diaminoheptanedioate <=> L-Lysine + CO2 (R00451, EC 4.1.1.20). Catalysed by diaminopimelate decarboxylase: A911_01515.

## Heme biosynthesis, plants and bacteria, glutamate => heme (module M00121, complete in this genome)
(1) L-Glutamate <=> L-Glutamyl-tRNA(Glu). tRNA(Glu) + L-Glutamate + ATP <=> L-Glutamyl-tRNA(Glu) + Diphosphate + AMP (R05578, EC 6.1.1.17). Catalysed by glutamyl-tRNA synthetase: A911_04100, gltX (A911_06255).
(2) L-Glutamyl-tRNA(Glu) <=> (S)-4-Amino-5-oxopentanoate. L-Glutamyl-tRNA(Glu) + NADPH + H+ <=> (S)-4-Amino-5-oxopentanoate + tRNA(Glu) + NADP+ (R04109, EC 1.2.1.70). Catalysed by glutamyl-tRNA reductase: hemA (A911_02640).
(3) (S)-4-Amino-5-oxopentanoate <=> 5-Aminolevulinate. 5-Aminolevulinate <=> (S)-4-Amino-5-oxopentanoate (R02272, EC 5.4.3.8). Catalysed by glutamate-1-semialdehyde 2,1-aminomutase: A911_04140.
(4) 5-Aminolevulinate <=> Porphobilinogen. 2 5-Aminolevulinate <=> Porphobilinogen + 2 H2O (R00036, EC 4.2.1.24). Catalysed by porphobilinogen synthase: A911_04800.
(5) Porphobilinogen <=> Hydroxymethylbilane. 4 Porphobilinogen + H2O <=> Hydroxymethylbilane + 4 Ammonia (R00084, EC 2.5.1.61). Catalysed by hydroxymethylbilane synthase: hemC (A911_02655).
(6) Hydroxymethylbilane <=> Uroporphyrinogen III. Hydroxymethylbilane <=> Uroporphyrinogen III + H2O (R03165, EC 4.2.1.75). Catalysed by uroporphyrinogen-III synthase: hemD (A911_05225).
(7) Uroporphyrinogen III <=> Coproporphyrinogen III. Uroporphyrinogen III <=> Coproporphyrinogen III + 4 CO2 (R03197, EC 4.1.1.37). Catalysed by uroporphyrinogen decarboxylase: hemE (A911_06035).
(8) Coproporphyrinogen III <=> Protoporphyrinogen IX. Coproporphyrinogen III + 2 S-Adenosyl-L-methionine <=> Protoporphyrinogen IX + 2 CO2 + 2 L-Methionine + 2 5'-Deoxyadenosine (R06895, EC 1.3.98.3). Catalysed by oxygen-independent coproporphyrinogen III oxidase: A911_04785.
(9) Protoporphyrinogen IX <=> Protoporphyrin. Protoporphyrinogen IX + 3 Acceptor <=> Protoporphyrin + 3 Reduced acceptor (R12605, EC 1.3.99.-). Catalysed by protoporphyrinogen IX oxidase: A911_01755.
(10) Protoporphyrin <=> Heme. Protoporphyrin + Fe2+ <=> Heme + 2 H+ (R00310, EC 4.98.1.1). Catalysed by protoporphyrin/coproporphyrin ferrochelatase: hemH (A911_02455).

## Pimeloyl-ACP biosynthesis, BioC-BioH pathway, malonyl-ACP => pimeloyl-ACP (module M00572, complete in this genome)
(1) Malonyl-[acyl-carrier protein] <=> Malonyl-[acp] methyl ester. S-Adenosyl-L-methionine + Malonyl-[acyl-carrier protein] <=> S-Adenosyl-L-homocysteine + Malonyl-[acp] methyl ester (R09543, EC 2.1.1.197). Catalysed by malonyl-CoA O-methyltransferase: A911_01465.
(2) Malonyl-[acp] methyl ester <=> 3-Ketoglutaryl-[acp] methyl ester. Malonyl-[acp] methyl ester + Malonyl-[acyl-carrier protein] <=> 3-Ketoglutaryl-[acp] methyl ester + CO2 + Acyl-carrier protein (R10115, EC 2.3.1.179). Catalysed by 3-oxoacyl-[acyl-carrier-protein] synthase II: A911_02155.
(3) 3-Ketoglutaryl-[acp] methyl ester <=> 3-Hydroxyglutaryl-[acp] methyl ester. 3-Ketoglutaryl-[acp] methyl ester + NADPH + H+ <=> 3-Hydroxyglutaryl-[acp] methyl ester + NADP+ (R10116, EC 1.1.1.100). Catalysed by 3-oxoacyl-[acyl-carrier protein] reductase: fabG.
(4) 3-Hydroxyglutaryl-[acp] methyl ester <=> Enoylglutaryl-[acp] methyl ester. 3-Hydroxyglutaryl-[acp] methyl ester <=> Enoylglutaryl-[acp] methyl ester + H2O (R10117, EC 4.2.1.59). Catalysed by 3-hydroxyacyl-[acyl-carrier-protein] dehydratase: fabZ.
(5) Enoylglutaryl-[acp] methyl ester <=> Glutaryl-[acp] methyl ester. Enoylglutaryl-[acp] methyl ester + NADPH + H+ <=> Glutaryl-[acp] methyl ester + NADP+ (R10118, EC 1.3.1.10). Catalysed by enoyl-[acyl-carrier protein] reductase I: A911_06810.
(6) Glutaryl-[acp] methyl ester <=> 3-Ketopimeloyl-[acp] methyl ester. Glutaryl-[acp] methyl ester + Malonyl-[acyl-carrier protein] <=> 3-Ketopimeloyl-[acp] methyl ester + CO2 + Acyl-carrier protein (R10119, EC 2.3.1.179). Catalysed by 3-oxoacyl-[acyl-carrier-protein] synthase II: A911_02155.
(7) 3-Ketopimeloyl-[acp] methyl ester <=> 3-Hydroxypimeloyl-[acp] methyl ester. 3-Ketopimeloyl-[acp] methyl ester + NADPH + H+ <=> 3-Hydroxypimeloyl-[acp] methyl ester + NADP+ (R10120, EC 1.1.1.100). Catalysed by 3-oxoacyl-[acyl-carrier protein] reductase: fabG.
(8) 3-Hydroxypimeloyl-[acp] methyl ester <=> Enoylpimeloyl-[acp] methyl ester. 3-Hydroxypimeloyl-[acp] methyl ester <=> Enoylpimeloyl-[acp] methyl ester + H2O (R10121, EC 4.2.1.59). Catalysed by 3-hydroxyacyl-[acyl-carrier-protein] dehydratase: fabZ.
(9) Enoylpimeloyl-[acp] methyl ester <=> Pimeloyl-[acyl-carrier protein] methyl ester. Enoylpimeloyl-[acp] methyl ester + NADPH + H+ <=> Pimeloyl-[acyl-carrier protein] methyl ester + NADP+ (R10122, EC 1.3.1.10). Catalysed by enoyl-[acyl-carrier protein] reductase I: A911_06810.
(10) Pimeloyl-[acyl-carrier protein] methyl ester <=> Pimeloyl-[acyl-carrier protein]. Pimeloyl-[acyl-carrier protein] methyl ester + H2O <=> Pimeloyl-[acyl-carrier protein] + Methanol (R09725, EC 3.1.1.85). Catalysed by pimeloyl-[acyl-carrier protein] methyl ester esterase: A911_01470.

## Deoxyribonucleotide biosynthesis, ADP/GDP/CDP/UDP => dATP/dGTP/dCTP/dUTP (module M00053, complete in this genome)
(1) ADP <=> dADP. dADP + Thioredoxin disulfide + H2O <=> Thioredoxin + ADP (R02017, EC 1.17.4.1). Catalysed by ribonucleoside-diphosphate reductase alpha chain: A911_00115; ribonucleoside-diphosphate reductase beta chain: nrdF (A911_01115).
(2) dADP <=> dATP. ATP + dADP <=> ADP + dATP (R01137, EC 2.7.4.6). Catalysed by nucleoside-diphosphate kinase: ndk (A911_01605).
(3) New starting compound: GDP <=> dGDP. dGDP + Thioredoxin disulfide + H2O <=> GDP + Thioredoxin (R02019, EC 1.17.4.1). Catalysed by ribonucleoside-diphosphate reductase alpha chain: A911_00115; ribonucleoside-diphosphate reductase beta chain: nrdF.
(4) dGDP <=> dGTP. ATP + dGDP <=> ADP + dGTP (R01857, EC 2.7.4.6). Catalysed by nucleoside-diphosphate kinase: ndk.
(5) New starting compound: CDP <=> dCDP. dCDP + Thioredoxin disulfide + H2O <=> Thioredoxin + CDP (R02024, EC 1.17.4.1). Catalysed by ribonucleoside-diphosphate reductase alpha chain: A911_00115; ribonucleoside-diphosphate reductase beta chain: nrdF.
(6) dCDP <=> dCTP. ATP + dCDP <=> ADP + dCTP (R02326, EC 2.7.4.6). Catalysed by nucleoside-diphosphate kinase: ndk.
(7) New starting compound: UDP <=> dUDP. dUDP + Thioredoxin disulfide + H2O <=> Thioredoxin + UDP (R02018, EC 1.17.4.1). Catalysed by ribonucleoside-diphosphate reductase alpha chain: A911_00115; ribonucleoside-diphosphate reductase beta chain: nrdF.
(8) dUDP <=> dUTP. ATP + dUDP <=> ADP + dUTP (R02331, EC 2.7.4.6). Catalysed by nucleoside-diphosphate kinase: ndk.

## Gluconeogenesis, oxaloacetate => fructose-6P (module M00003, complete in this genome)
(1) Oxaloacetate <=> Phosphoenolpyruvate. ATP + Oxaloacetate <=> ADP + Phosphoenolpyruvate + CO2 (R00341, EC 4.1.1.49). Catalysed by phosphoenolpyruvate carboxykinase (ATP): A911_04505.
(2) Phosphoenolpyruvate <=> 2-Phospho-D-glycerate. 2-Phospho-D-glycerate <=> Phosphoenolpyruvate + H2O (R00658, EC 4.2.1.11). Catalysed by enolase 1/2/3: eno (A911_08055).
(3) 2-Phospho-D-glycerate <=> 3-Phospho-D-glycerate (R01518, EC 5.4.2.12). Catalysed by 2,3-bisphosphoglycerate-independent phosphoglycerate mutase: A911_02115.
(4) 3-Phospho-D-glycerate <=> 3-Phospho-D-glyceroyl phosphate. ATP + 3-Phospho-D-glycerate <=> ADP + 3-Phospho-D-glyceroyl phosphate (R01512, EC 2.7.2.3). Catalysed by phosphoglycerate kinase: pgk (A911_06820).
(5) 3-Phospho-D-glyceroyl phosphate <=> D-Glyceraldehyde 3-phosphate. D-Glyceraldehyde 3-phosphate + Orthophosphate + NAD+ <=> 3-Phospho-D-glyceroyl phosphate + NADH + H+ (R01061, EC 1.2.1.12). Catalysed by glyceraldehyde 3-phosphate dehydrogenase (phosphorylating): A911_06825.
(6) D-Glyceraldehyde 3-phosphate <=> Glycerone phosphate (R01015, EC 5.3.1.1). Catalysed by triosephosphate isomerase (TIM): tpiA (A911_06815).
(7) Glycerone phosphate + D-Glyceraldehyde 3-phosphate <=> D-Fructose 1,6-bisphosphate. D-Fructose 1,6-bisphosphate <=> Glycerone phosphate + D-Glyceraldehyde 3-phosphate (R01068, EC 4.1.2.13). Catalysed by fructose-bisphosphate aldolase, class II: A911_02915.
(8) D-Fructose 1,6-bisphosphate <=> D-Fructose 6-phosphate. D-Fructose 1,6-bisphosphate + H2O <=> D-Fructose 6-phosphate + Orthophosphate (R00762, EC 3.1.3.11). Catalysed by fructose-1,6-bisphosphatase I: A911_04075.

## PreQ1 biosynthesis, GTP => 7-Aminomethyl-7-deazaguanine (module M00988, complete in this genome)
(1) GTP <=> Formamidopyrimidine nucleoside triphosphate. GTP + H2O <=> Formamidopyrimidine nucleoside triphosphate (R00428, EC 3.5.4.16). Catalysed by GTP cyclohydrolase IA: folE (A911_00940); GTP cyclohydrolase I: A911_03440.
(2) Formamidopyrimidine nucleoside triphosphate <=> 2,5-Diaminopyrimidine nucleoside triphosphate. Formamidopyrimidine nucleoside triphosphate + H2O <=> 2,5-Diaminopyrimidine nucleoside triphosphate + Formate (R05046, EC 3.5.4.16). Catalysed by GTP cyclohydrolase IA: folE; GTP cyclohydrolase I: A911_03440.
(3) 2,5-Diaminopyrimidine nucleoside triphosphate <=> 2,5-Diamino-6-(5'-triphosphoryl-3',4'-trihydroxy-2'-oxopentyl)-amino-4-oxopyrimidine (R05048, EC 3.5.4.16). Catalysed by GTP cyclohydrolase IA: folE; GTP cyclohydrolase I: A911_03440.
(4) 2,5-Diamino-6-(5'-triphosphoryl-3',4'-trihydroxy-2'-oxopentyl)-amino-4-oxopyrimidine <=> 7,8-Dihydroneopterin 3'-triphosphate. 7,8-Dihydroneopterin 3'-triphosphate + H2O <=> 2,5-Diamino-6-(5'-triphosphoryl-3',4'-trihydroxy-2'-oxopentyl)-amino-4-oxopyrimidine (R04639, EC 3.5.4.16). Catalysed by GTP cyclohydrolase IA: folE; GTP cyclohydrolase I: A911_03440.
(5) 7,8-Dihydroneopterin 3'-triphosphate <=> 6-Carboxy-5,6,7,8-tetrahydropterin. 7,8-Dihydroneopterin 3'-triphosphate + H2O <=> 6-Carboxy-5,6,7,8-tetrahydropterin + Acetaldehyde + Triphosphate (R09959, EC 4.1.2.50). Catalysed by 6-pyruvoyltetrahydropterin/6-carboxytetrahydropterin synthase: A911_00770.
(6) 6-Carboxy-5,6,7,8-tetrahydropterin <=> 7-Carboxy-7-carbaguanine. 6-Carboxy-5,6,7,8-tetrahydropterin <=> 7-Carboxy-7-carbaguanine + Ammonia (R10002, EC 4.3.99.3). Catalysed by 7-carboxy-7-deazaguanine synthase: A911_00775.
(7) 7-Carboxy-7-carbaguanine <=> 7-Cyano-7-carbaguanine. 2 ATP + Ammonia + 7-Carboxy-7-carbaguanine <=> 2 AMP + 2 Diphosphate + 7-Cyano-7-carbaguanine (R09978, EC 6.3.4.20). Catalysed by 7-cyano-7-deazaguanine synthase: A911_00075.
(8) 7-Cyano-7-carbaguanine <=> 7-Aminomethyl-7-carbaguanine. 7-Aminomethyl-7-carbaguanine + 2 NADP+ <=> 7-Cyano-7-carbaguanine + 2 NADPH + 2 H+ (R07605, EC 1.7.1.13). Catalysed by 7-cyano-7-deazaguanine reductase: A911_08300.

## Shikimate pathway, phosphoenolpyruvate + erythrose-4P => chorismate (module M00022, complete in this genome)
(1) Phosphoenolpyruvate + D-Erythrose 4-phosphate <=> 2-Dehydro-3-deoxy-D-arabino-heptonate 7-phosphate. Phosphoenolpyruvate + D-Erythrose 4-phosphate + H2O <=> 2-Dehydro-3-deoxy-D-arabino-heptonate 7-phosphate + Orthophosphate (R01826, EC 2.5.1.54). Catalysed by 3-deoxy-7-phosphoheptulonate synthase: A911_03495.
(2) 2-Dehydro-3-deoxy-D-arabino-heptonate 7-phosphate <=> 3-Dehydroquinate. 2-Dehydro-3-deoxy-D-arabino-heptonate 7-phosphate <=> 3-Dehydroquinate + Orthophosphate (R03083, EC 4.2.3.4). Catalysed by 3-dehydroquinate synthase: aroB (A911_04865).
(3) 3-Dehydroquinate <=> 3-Dehydroshikimate. 3-Dehydroquinate <=> 3-Dehydroshikimate + H2O (R03084, EC 4.2.1.10). Catalysed by 3-dehydroquinate dehydratase II: A911_00315.
(4) 3-Dehydroshikimate <=> Shikimate. Shikimate + NADP+ <=> 3-Dehydroshikimate + NADPH + H+ (R02413, EC 1.1.1.25). Catalysed by shikimate dehydrogenase: aroE (A911_01970).
(5) Shikimate <=> Shikimate 3-phosphate. ATP + Shikimate <=> ADP + Shikimate 3-phosphate (R02412, EC 2.7.1.71). Catalysed by shikimate kinase: aroK (A911_01880).
(6) Shikimate 3-phosphate <=> 5-O-(1-Carboxyvinyl)-3-phosphoshikimate. Phosphoenolpyruvate + Shikimate 3-phosphate <=> Orthophosphate + 5-O-(1-Carboxyvinyl)-3-phosphoshikimate (R03460, EC 2.5.1.19). Catalysed by 3-phosphoshikimate 1-carboxyvinyltransferase: A911_04325.
(7) 5-O-(1-Carboxyvinyl)-3-phosphoshikimate <=> Chorismate. 5-O-(1-Carboxyvinyl)-3-phosphoshikimate <=> Chorismate + Orthophosphate (R01714, EC 4.2.3.5). Catalysed by chorismate synthase: A911_07870.

## Citrate cycle, first carbon oxidation, oxaloacetate => 2-oxoglutarate (module M00010, complete in this genome)
(1) Oxaloacetate + Acetyl-CoA <=> Citrate. Citrate + CoA <=> Acetyl-CoA + H2O + Oxaloacetate (R00351, EC 2.3.3.1). Catalysed by citrate synthase: A911_08105.
(2) Citrate <=> Isocitrate. Citrate <=> cis-Aconitate + H2O (R01325, EC 4.2.1.3). Catalysed by aconitate hydratase 2 / 2-methylisocitrate dehydratase: A911_04050. Then: Isocitrate <=> cis-Aconitate + H2O (R01900, EC 4.2.1.3). Catalysed by aconitate hydratase 2 / 2-methylisocitrate dehydratase: A911_04050. Alternatively: Citrate <=> Isocitrate (R01324, EC 4.2.1.3). Catalysed by aconitate hydratase 2 / 2-methylisocitrate dehydratase: A911_04050.
(3) Isocitrate <=> 2-Oxoglutarate. Isocitrate + NADP+ <=> Oxalosuccinate + NADPH + H+ (R01899, EC 1.1.1.42). Catalysed by isocitrate dehydrogenase: A911_02585. Then: Oxalosuccinate <=> 2-Oxoglutarate + CO2 (R00268, EC 1.1.1.42). Catalysed by isocitrate dehydrogenase: A911_02585. Alternatively: Isocitrate + NADP+ <=> 2-Oxoglutarate + CO2 + NADPH + H+ (R00267, EC 1.1.1.42). Catalysed by isocitrate dehydrogenase: A911_02585.

## UDP-MurNAc biosynthesis, Fru-6P => UDP-MurNAc (module M00995, complete in this genome)
(1) D-Fructose 6-phosphate <=> D-Glucosamine 6-phosphate. L-Glutamine + D-Fructose 6-phosphate <=> L-Glutamate + D-Glucosamine 6-phosphate (R00768, EC 2.6.1.16). Catalysed by glutamine---fructose-6-phosphate transaminase (isomerizing): A911_06635.
(2) D-Glucosamine 6-phosphate <=> alpha-D-Glucosamine 1-phosphate. alpha-D-Glucosamine 1-phosphate <=> D-Glucosamine 6-phosphate (R02060, EC 5.4.2.10). Catalysed by phosphoglucosamine mutase: glmM (A911_01745).
